Vitamin B6 metabolism in Lacticaseibacillus rhamnosus
Subsystem of 47715.587 (emmamglass/ProbioticsAndWomensHealth), a genome-scale metabolic model of Lacticaseibacillus rhamnosus. It holds 7 reactions and 7 genes.
The model file names no subsystems; reactions are grouped by the subsystem or pathway that their identifiers have in BiGG, VMH, KEGG or MetaCyc, so a group may be only a fragment of its pathway.
Gene identifiers with a prefix, such as ooe:OEOE_0510, appear to be sequence matches in KEGG and can belong to other species.

reaction | equation | compartment | EC | gene rule | PMID
PYRIDOXINE-4-DEHYDROGENASE-RXN | Pyridoxol + NADP <=> Pyridoxal + NADPH + H+ | cytosol | 1.1.1.65 | ooe:OEOE_0510 or oen:DSM07_08195 or pseg:D3H65_10280 or bur:Bcep18194_B2855 | -
Rxnbwi-11.D | ATP + Pyridoxal <=> Pyridoxal phosphate + ADP + H+ | cytosol | 2.7.1.35 | lro:LOCK900_0541 | -
NAD-dependent threonine 4-phosphate dehydrogenase | 4-(Phosphonooxy)-threonine + NAD <=> 2-Amino-3-oxo-4-phosphonooxybutyrate + NADH + H+ | cytosol | 1.1.1.262 | rhj:HZY79_12550 | -
rxn05116 | H+ + 2-Amino-3-oxo-4-phosphonooxybutyrate => 3-Amino-2-oxopropyl phosphate + CO2 | cytosol | - | rhj:HZY79_12550 | -
2.7.1.35 (Plastidal) | ATP + Pyridoxol <=> Pyridoxine phosphate + ADP + H+ | cytosol | 2.7.1.-, 2.7.1.35 | lro:LOCK900_0541 | -
2.7.1.35 (Plastidal) | PM + ATP <=> Pyridoxamine phosphate + ADP + H+ | cytosol | 2.7.1.35 | lro:LOCK900_0541 | -
O-Phospho-4-hydroxy-L-threonine phospho-lyase (adding water) | H2O + 4-(Phosphonooxy)-threonine => 4-Hydroxy-L-threonine + Phosphate | cytosol | 4.2.3.1 | lro:LOCK900_2115 | -

Genes: ooe:OEOE_0510, oen:DSM07_08195, pseg:D3H65_10280, bur:Bcep18194_B2855, rhj:HZY79_12550, lro:LOCK900_0541, lro:LOCK900_2115